Cardiolipin Biosynthesis CL(10:0/a-13:0/16:0/a-21:0) (SMP0179223, PW180915)

Organism: Homo sapiens
Category: Metabolite Pathway / Metabolic

Description:
Cardiolipin (CL) is an important component of the inner mitochondrial membrane where it constitutes about 20% of the total lipid composition. It is essential for the optimal function of numerous enzymes that are involved in mitochondrial energy metabolism (Wikipedia). Cardiolipin biosynthesis occurs mainly in the mitochondria, but there also exists an alternative synthesis route for CDP-diacylglycerol that takes place in the endoplasmic reticulum. This second route may supplement this pathway. All membrane-localized enzymes are coloured dark green in the image. First, dihydroxyacetone phosphate (or glycerone phosphate) from glycolysis is used by the cytosolic enzyme glycerol-3-phosphate dehydrogenase [NAD(+)] to synthesize sn-glycerol 3-phosphate. Second, the mitochondrial outer membrane enzyme glycerol-3-phosphate acyltransferase esterifies an acyl-group to the sn-1 position of sn-glycerol 3-phosphate to form 1-acyl-sn-glycerol 3-phosphate (lysophosphatidic acid or LPA). Third, the enzyme 1-acyl-sn-glycerol-3-phosphate acyltransferase converts LPA into phosphatidic acid (PA or 1,2-diacyl-sn-glycerol 3-phosphate) by esterifying an acyl-group to the sn-2 position of the glycerol backbone. PA is then transferred to the inner mitochondrial membrane to continue cardiolipin synthesis. Fourth, magnesium-dependent phosphatidate cytidylyltransferase catalyzes the conversion of PA into CDP-diacylglycerol. Fifth, CDP-diacylglycerol--glycerol-3-phosphate 3-phosphatidyltransferase synthesizes phosphatidylglycerophosphate (PGP). Sixth, phosphatidylglycerophosphatase and protein-tyrosine phosphatase dephosphorylates PGP to form phosphatidylglycerol (PG). Last, cardiolipin synthase catalyzes the synthesis of cardiolipin by transferring a phosphatidyl group from a second CDP-diacylglycerol to PG. It requires a divalent metal cation cofactor.

Proteins:
Glycerol-3-phosphate dehydrogenase [NAD(+)], cytoplasmic (GPD1, P21695); 1-Acyl-sn-glycerol-3-phosphate acyltransferase epsilon (AGPAT5, Q9NUQ2); Phosphatidate cytidylyltransferase 2 (CDS2, O95674); CDP-diacylglycerol--glycerol-3-phosphate 3-phosphatidyltransferase, mitochondrial (PGS1, Q32NB8); Phosphatidylglycerophosphatase and protein-tyrosine phosphatase 1 (PTPMT1, Q8WUK0); Cardiolipin synthase (CRLS1, Q9UJA2); Glycerol-3-phosphate acyltransferase

Genes in the diagram:
GPAM

Metabolites:
Anteisotridecanoyl-CoA; Coenzyme A; Cytidine monophosphate; Cytidine triphosphate; Decanoyl-CoA; Dihydroxyacetone phosphate; Glycerol 3-phosphate; Hydrogen Ion; LysoPA(10:0/0:0); NAD; NADH; PA(10:0/a-13:0); PG(16:0/16:0); Phosphate; Pyrophosphate; Water

Reactions among these elements:
1. Dihydroxyacetone phosphate + NADH => Glycerol 3-phosphate + NAD; enzyme: Glycerol-3-phosphate dehydrogenase [NAD(+)], cytoplasmic (GPD1)
2. Decanoyl-CoA + Glycerol 3-phosphate => Coenzyme A + LysoPA(10:0/0:0); enzyme: Glycerol-3-phosphate acyltransferase (GPAM), glycerol-3-phosphate acyltransferase
3. LysoPA(10:0/0:0) + Anteisotridecanoyl-CoA => Coenzyme A + PA(10:0/a-13:0); enzyme: 1-Acyl-sn-glycerol-3-phosphate acyltransferase epsilon

References:
PMID 16678169, PMID 21173190, PMID 22409430, PMID 16460752, PMID 24549054, PMID 7772607, PMID 14702039, PMID 17974005